AGORA2 Aeromonas dhakensis 173: Geraniol degradation
Organism: Aeromonas dhakensis 173
3 reactions and 8 genes.

reaction | equation | compartment | EC | gene rule | PMID
geranyl-diphosphate diphosphate-lyase [(3R)-linalool-forming] | Geranyl diphosphate + H2O ⇌ (3R)-Linalool + Diphosphate | cytosol | - | F879_RS0106140 or WP_005305534.1 | -
geranial:NAD+ oxidoreductase | H2O + NAD+ + trans-Citral ⇌ Geranic acid + 2 H+ + NADH | cytosol | - | F879_RS0103965 or F879_RS0113115 or WP_017779952.1 or WP_017778789.1 | -
3-hydroxy-5-methylhex-4-enoyl-CoA:NAD+ oxidoreductase | 3-Hydroxy-5-methylhex-4-enoyl-CoA + NAD+ ⇌ 5-Methyl-3-oxo-4-hexenoyl-CoA + H+ + NADH | cytosol | - | F879_RS0118445 or F879_RS0121510 | -

Genes: F879_RS0106140, WP_005305534.1, F879_RS0103965, F879_RS0113115, WP_017779952.1, WP_017778789.1, F879_RS0118445, F879_RS0121510